AGORA2 Lachnospiraceae bacterium 1 4 56FAA, a genome-scale metabolic model of Lachnospiraceae bacterium 1 4 56FAA: subsystems with one or two reactions
Reactions are grouped by the subsystem they have in other AGORA2 strains.

- 4-nitrophenyl phosphate(2-) + Water -> proton + hydrogenphosphate + 4-Hydroxynitrobenzene, p-Nitrophenol in the cytoplasm. 4-Nitrophenyl phosphate phosphohydrolase (EC 3.1.3.1, 3.1.3.2, 3.1.3.41), encoded by HMPREF0988_RS11950.
Subsystem: Aminobenzoate degradation

- acyl carrier protein + Acetyl-CoA <-> Acetyl-ACP + Coenzyme A in the cytoplasm. Acetyl Coenzyme A Acp Transacylase (EC 2.3.1.38), encoded by HMPREF0988_RS01360 and HMPREF0988_RS01385.
- acyl carrier protein + Malonyl-CoA <-> Coenzyme A + Malonyl-[acyl-carrier protein] in the cytoplasm. Malonyl Coenzyme A-Acp Transacylase (EC 2.3.1.85), encoded by HMPREF0988_RS10665 or HMPREF0988_RS01370.
Subsystem: Fatty acid oxidation

- L-cysteinylglycine + Water -> L-cysteine + Glycine in the cytoplasm. Alanyl Aminopeptidase (Cys-Gly) (EC 3.4.11.1, 3.4.11.2, 3.4.11.23, 3.4.13.-, 3.4.13.18), encoded by HMPREF0988_RS13545 or HMPREF0988_RS00760.
- L-cysteinylglycine + L-glutamate -> Reduced glutathione + Water in the cytoplasm. Gamma-glutamyltransferase (EC 2.3.2.2), no gene assigned.
Subsystem: Glutathione metabolism

- L-ascorbate-6-phosphate + Water -> 3-keto-L-gulonate-6-phosphate + proton in the cytoplasm. L-ascorbate 6-phosphate lactonase (EC 3.1.1.-), encoded by HMPREF0988_RS05205.
Subsystem: Ascorbate and aldarate metabolism

- Holocarboxylase (biotin covalent bound to Lys residue of apoC) + ATP + Bicarbonate -> ADP + Carboxybiotin-carboxyl-carrier protein + proton + hydrogenphosphate in the cytoplasm. biotin-carboxyl-carrier-protein:carbon-dioxide ligase (ADP-forming), encoded by HMPREF0988_RS01345 and unknown gene and HMPREF0988_RS06970 and HMPREF0988_RS01355.
Subsystem: Biotin metabolism

- ATP + Butyrate <-> ADP + Butanoyl phosphate in the cytoplasm. Butyrate kinase, reversible (EC 2.7.2.7), encoded by HMPREF0988_RS10645.
Subsystem: Butanoate metabolism

- Coproporphyrinogen III + 2 proton + O2 -> 2 Carbon dioxide + 2 Water + Protoporphyrinogen IX in the cytoplasm. Coproporphyrinogen Oxidase (O2 Required) (EC 1.3.3.3), encoded by HMPREF0988_RS02360.
- Hydroxymethylbilane -> Water + Uroporphyrinogen III in the cytoplasm. Uroporphyrinogen-Iii Synthase (EC 4.2.1.75), encoded by HMPREF0988_RS07815.
Subsystem: Heme synthesis

- Gemcitabine + Water + proton -> 2,2-Difluorodeoxyuridine + Ammonium in the cytoplasm. Cytidine Deaminase (Gemcitabine), encoded by 658655.3.998.peg.
- Water + Lactulose -> D-Fructose + D-Galactose in the extracellular. B-Galactosidase (Lactulose), Extracellular, encoded by 658655.3.1285_8.peg or 658655.3.2025_8.peg or 658655.3.2847_8.peg or 658655.3.397_8.peg or 658655.3.676_8.peg.
Subsystem: Drug metabolism

- dTTP + D-Glucose 1-phosphate + proton -> dTDP-glucose(2-) + Diphosphate in the cytoplasm. Glucose-1-Phosphate Thymidylyltransferase (EC 2.7.7.24), encoded by HMPREF0988_RS08430.
- dTDP-glucose(2-) -> dTDP-4-dehydro-6-deoxy-alpha-D-glucose(2-) + Water in the cytoplasm. DTDPglucose 4, 6-Dehydratase (EC 4.2.1.46), encoded by HMPREF0988_RS08435.
Subsystem: Nucleotide sugar metabolism

- Water + Lactulose -> D-Fructose + D-Galactose in the cytoplasm. B-galactosidase (Lactulose), encoded by 658655.3.2109_14.peg or 658655.3.2238_12.peg or 658655.3.2239_12.peg or 658655.3.2765_12.peg or 658655.3.2824_12.peg.
Subsystem: Heparan sulfate degradation

- ATP + L-glutamate + tRNA (Glu) -> AMP + L-Glutamyl-tRNA(Glu) + Diphosphate in the cytoplasm. Glutamyl-tRNA synthetase (EC 6.1.1.17), encoded by HMPREF0988_RS11480.
Subsystem: tRNA Charging

- GTP + Water -> 7,8-dihydroneopterin 3-triphosphate(4-) + Formate + proton in the cytoplasm. GTP Cyclohydrolase I (EC 3.5.4.16), encoded by HMPREF0988_RS07730.
Subsystem: Tetrahydrobiopterin metabolism

- Isopentenyl diphosphate <-> Dimethylallyl diphosphate in the cytoplasm. Isopentenyl-Diphosphate D-Isomerase (EC 5.3.3.2), encoded by HMPREF0988_RS03150.
Subsystem: Squalene and cholesterol synthesis

- 2-phosphonatoglycolate(3-) + Water -> glycolate + hydrogenphosphate in the cytoplasm. Phosphoglycolate Phosphatase (EC 3.1.3.18), encoded by HMPREF0988_RS11625 or HMPREF0988_RS01995.
- L-tartrate -> Water + Oxaloacetate in the cytoplasm. L(+)-tartrate dehydratase (EC 4.2.1.32), encoded by HMPREF0988_RS14530 or HMPREF0988_RS14525.
Subsystem: Glyoxylate and dicarboxylate metabolism

- Water + Diphosphate -> proton + 2 hydrogenphosphate in the cytoplasm. Inorganic Diphosphatase (EC 3.6.1.1), encoded by HMPREF0988_RS01270.
Subsystem: Oxidative phosphorylation

- ATP + Water + Selenide -> AMP + hydrogenphosphate + Selenophosphate in the cytoplasm. Selenophosphate Synthase (EC 2.7.9.3), encoded by HMPREF0988_RS06435.
Subsystem: Selenoamino acid metabolism

- 2 proton + 2 superoxide -> Hydrogen peroxide + O2 in the cytoplasm. Superoxide Dismutase (EC 1.15.1.1), encoded by HMPREF0988_RS12595.
- Hydrogen peroxide + Reduced thioredoxin -> 2 Water + Oxidized thioredoxin in the cytoplasm. hydrogen peroxide reductase (thioredoxin) (EC 1.11.1.7), encoded by HMPREF0988_RS05465.
Subsystem: ROS detoxification

- proton + Nicotinamide adenine dinucleotide phosphate - reduced + Oxidized thioredoxin <-> Nicotinamide adenine dinucleotide phosphate + Reduced thioredoxin in the cytoplasm. Thioredoxin reductase (EC 1.8.1.9), encoded by HMPREF0988_RS06570 or HMPREF0988_RS06745.
Subsystem: Sulfur metabolism